One subsystem of Path2Models BMID000000140690, a genome-scale metabolic model of Planctomyces limnophilus (strain ATCC 43296 / DSM 3776 / IFAM 1008 / 290): 5 reactions and 9 genes.
The model assigns no subsystems; reactions are grouped by the KEGG pathway of their KEGG reaction, so a group may be only a fragment of its pathway. Arrows are two-way because the pipeline did not curate directions.

- CoA + butanoyl phosphate(2-) ⇌ butanoyl-CoA + phosphate in the intracellular. butanoyl-CoA:phosphate butanoyltransferase (EC 2.3.1.19), encoded by Plim_1498.
- succinate(2-) + Ubiquinone ⇌ Ubiquinol + fumarate(2-) in the intracellular. Succinate:ubiquinone oxidoreductase (EC 1.3.5.1), encoded by Plim_2451 or Plim_2452 or Plim_2453.
- H(+) + 2 pyruvate ⇌ CO(2) + 2-acetyllactate in the intracellular. pyruvate:pyruvate acetaldehydetransferase (decarboxylating) (EC 2.2.1.6, 4.1.3.18), encoded by Plim_1192 or Plim_1406.
- H(+) + CO(2) + reduced ferredoxin + acetyl-CoA(4-) ⇌ CoA + oxidized ferredoxin + pyruvate in the intracellular. pyruvate:ferredoxin 2-oxidoreductase (CoA-acetylating) (EC 1.2.7.-, 1.2.7.1), encoded by Plim_3309 or Plim_3532 or Plim_3533.
- CoA + pyruvate ⇌ acetyl-CoA(4-) + formate in the intracellular. Acetyl-CoA:formate C-acetyltransferase (EC 1.97.1.4, 2.3.1.54), encoded by Plim_3309 or Plim_3532 or Plim_3533.

Genes: Plim_1192, Plim_1406, Plim_1498, Plim_3309, Plim_3532, Plim_3533, Plim_2451, Plim_2452, Plim_2453

Subsystem: Butanoate metabolism